SRR9275565.asm1 (Gibbons-Lab/2021_microbiome_course_data): Thiamine metabolism
Organism: an organism or community that the file does not name
5 reactions and 3 genes.
The model file names no subsystems; reactions are grouped by the subsystem or pathway that their identifiers have in BiGG, VMH, KEGG or MetaCyc, so a group may be only a fragment of its pathway.

1. 4 amino 5 hydroxymethyl 2 methylpyrimidine synthetase (AHMMPS)
   5-amino-1-(5-phospho-D-ribosyl)imidazole + 2 H+ -> 4-Amino-5-hydroxymethyl-2-methylpyrimidine + Glycolaldehyde + Phosphate  (cytosol)
   Genes: k141_656_30

2. Thiamin phosphatase (THMP), EC 3.1.3.2
   H2O + Thiamin monophosphate -> Phosphate + Thiamin  (cytosol)

3. Thiamine diphosphokinase (TMDPK), EC 2.7.6.2
   ATP + Thiamin -> AMP + H+ + Thiamine diphosphate  (cytosol)
   Genes: k141_775_13

4. Thiaminase (TMN), EC 3.5.99.2
   H2O + Thiamin -> 4-Amino-5-hydroxymethyl-2-methylpyrimidine + 4-Methyl-5-(2-hydroxyethyl)-thiazole + H+  (cytosol)

5. Thiazole synthesis from xylulose (THZSN_1)
   L-Cysteine + 1-deoxy-D-xylulose + Oxidized ferredoxin + L-Tyrosine -> 4-Hydroxy-benzyl alcohol + 4-Methyl-5-(2-hydroxyethyl)-thiazole + CO2 + Reduced ferredoxin + H2O + 2 H+ + Ammonium + Pyruvate  (cytosol)
   Genes: k141_656_31

Genes: k141_656_30, k141_656_31, k141_775_13